adipate biosynthesis in an organism or community that the file does not name
Subsystem of Cecum.out.p_ctg.gfa.seq.fa.len.linear.fa.bin.852 (ParkinsonLab/ChickenGIT_modeling), a genome-scale metabolic model of an organism or community that the file does not name. It holds 31 reactions and 2 genes.

- CoA + 3-Oxoadipyl-CoA => Acetyl-CoA + Succinyl-CoA in the cytosol. Succinyl-CoA:acetyl-CoA C-acyltransferase (EC 2.3.1.9, 2.3.1.16), no gene assigned.
- NAD + (S)-3-Hydroxybutyryl-CoA <=> H+ + NADH + Acetoacetyl-CoA in the cytosol. (S)-3-Hydroxybutanoyl-CoA:NAD+ oxidoreductase (EC 1.1.1.35), encoded by sequence_3_73706_74539.
- 3-Hydroxypropanoyl-CoA <=> H2O + Acrylyl-CoA in the cytosol. 3-Hydroxypropionyl-CoA hydro-lyase (EC 4.2.1.116), no gene assigned.
- (S)-3-Hydroxydodecanoyl-CoA <=> H2O + (2E)-Dodecenoyl-CoA in the cytosol. (S)-3-Hydroxydodecanoyl-CoA hydro-lyase (EC 4.2.1.74), encoded by sequence_3_72547_73290.
- NAD + (S)-3-Hydroxyhexadecanoyl-CoA <=> H+ + NADH + 3-Oxopalmitoyl-CoA in the cytosol. (S)-3-Hydroxyhexadecanoyl-CoA:NAD+ oxidoreductase (EC 1.1.1.35), encoded by sequence_3_73706_74539.
- (S)-3-Hydroxyhexadecanoyl-CoA <=> H2O + (2E)-Hexadecenoyl-CoA in the cytosol. (S)-3-Hydroxyhexadecanoyl-CoA hydro-lyase (EC 4.2.1.74), encoded by sequence_3_72547_73290.
- NAD + (S)-3-Hydroxydodecanoyl-CoA <=> H+ + NADH + 3-Oxododecanoyl-CoA in the cytosol. (S)-3-Hydroxydodecanoyl-CoA:NAD+ oxidoreductase (EC 1.1.1.35), encoded by sequence_3_73706_74539.
- NAD + (S)-Hydroxydecanoyl-CoA <=> H+ + NADH + 3-Oxodecanoyl-CoA in the cytosol. (S)-Hydroxydecanoyl-CoA:NAD+ oxidoreductase (EC 1.1.1.35), encoded by sequence_3_73706_74539.
- (S)-Hydroxydecanoyl-CoA <=> H2O + (2E)-Decenoyl-CoA in the cytosol. (S)-Hydroxydecanoyl-CoA hydro-lyase (EC 4.2.1.74), encoded by sequence_3_72547_73290.
- NAD + (S)-Hydroxyoctanoyl-CoA <=> H+ + NADH + 3-Oxooctanoyl-CoA in the cytosol. (S)-Hydroxyoctanoyl-CoA:NAD+ oxidoreductase (EC 1.1.1.35), encoded by sequence_3_73706_74539.
- (S)-Hydroxyoctanoyl-CoA <=> H2O + (2E)-Octenoyl-CoA in the cytosol. (S)-Hydroxyoctanoyl-CoA hydro-lyase (EC 4.2.1.74), encoded by sequence_3_72547_73290.
- NAD + (S)-Hydroxyhexanoyl-CoA <=> H+ + NADH + 3-Oxohexanoyl-CoA in the cytosol. (S)-Hydroxyhexanoyl-CoA:NAD+ oxidoreductase (EC 1.1.1.35), encoded by sequence_3_73706_74539.
- (S)-Hydroxyhexanoyl-CoA <=> H2O + (2E)-Hexenoyl-CoA in the cytosol. (S)-Hydroxyhexanoyl-CoA hydro-lyase (EC 4.2.1.74), encoded by sequence_3_72547_73290.
- NAD + 3alpha,7alpha,24-Trihydroxy-5beta-cholestanoyl-CoA <=> H+ + NADH + 3alpha,7alpha-Dihydroxy-5beta-24-oxocholestanoyl-CoA in the cytosol. 3alpha,7alpha,24-trihydroxy-5beta-cholestanoyl-CoA:NAD+ oxidoreductase (EC 1.1.1.35), encoded by sequence_3_73706_74539.
- NAD + 3alpha,7alpha,12alpha,24-Tetrahydroxy-5beta-cholestanoyl-CoA <=> H+ + NADH + 3alpha,7alpha,12alpha-Trihydroxy-5beta-24-oxocholestanoyl-CoA in the cytosol. 3alpha,7alpha,12alpha,24-tetrahydroxy-5beta-cholestanoyl-CoA:NAD+ oxidoreductase (EC 1.1.1.35), encoded by sequence_3_73706_74539.
- NAD + (24R,25R)-3alpha,7alpha,12alpha,24-Tetrahydroxy-5beta-cholestan-26- oyl-CoA <=> H+ + NADH + 3alpha,7alpha,12alpha-Trihydroxy-5beta-24-oxocholestanoyl-CoA in the cytosol. 3alpha,7alpha,12alpha,24-tetrahydroxy-5beta-cholestanoyl-CoA:NAD+ oxidoreductase (EC 1.1.1.35), encoded by sequence_3_73706_74539.
- NAD + (Hydroxymethylphenyl)succinyl-CoA <=> H+ + NADH + Benzoylsuccinyl-CoA in the cytosol. (3S)-3-Hydroxyacyl-CoA:NAD+ oxidoreductase (EC 1.1.1.35), encoded by sequence_3_73706_74539.
- H+ + NADH + 3-Oxoadipyl-CoA => NAD + (3S)-3-Hydroxyadipyl-CoA in the cytosol. (S)-3-hydroxyacyl-CoA:NAD+ oxidoreductase (EC 1.1.1.35), encoded by sequence_3_73706_74539.
- NAD + (S)-3-Hydroxyacyl-CoA <=> H+ + NADH + 3-Oxoacyl-CoA in the cytosol. (3S)-3-Hydroxyacyl-CoA:NAD+ oxidoreductase (EC 1.1.1.35), encoded by sequence_3_73706_74539.
- (S)-3-Hydroxyacyl-CoA <=> H2O + trans-2-Enoyl-CoA in the cytosol. (3S)-3-Hydroxyacyl-CoA hydro-lyase (EC 4.2.1.74), encoded by sequence_3_72547_73290.
- H+ + NADH + 3-Oxotetradecanoyl-CoA => NAD + (S)-3-Hydroxytetradecanoyl-CoA in the cytosol. (S)-3-Hydroxytetradecanoyl-CoA:NAD+ oxidoreductase (EC 1.1.1.35), encoded by sequence_3_73706_74539.
- (S)-3-Hydroxytetradecanoyl-CoA <=> H2O + (2E)-Tetradecenoyl-CoA in the cytosol. (S)-3-Hydroxytetradecanoyl-CoA hydro-lyase (EC 4.2.1.74), encoded by sequence_3_72547_73290.
- 3-Hydroxy-OPC8-CoA <=> H2O + trans-2-Enoyl-OPC8-CoA in the cytosol. rxn07679 (EC 4.2.1.74), encoded by sequence_3_72547_73290.
- NAD + 3-Hydroxy-OPC8-CoA <=> H+ + NADH + 3-Oxo-OPC8-CoA in the cytosol. rxn07680 (EC 1.1.1.35), encoded by sequence_3_73706_74539.
- 3-Hydroxy-OPC6-CoA <=> H2O + trans-2-Enoyl-OPC6-CoA in the cytosol. rxn07683 (EC 4.2.1.74), encoded by sequence_3_72547_73290.
- NAD + 3-Hydroxy-OPC6-CoA <=> H+ + NADH + 3-Oxo-OPC6-CoA in the cytosol. rxn07684 (EC 1.1.1.35), encoded by sequence_3_73706_74539.
- 3-Hydroxy-OPC4-CoA <=> H2O + trans-2-Enoyl-OPC4-CoA in the cytosol. rxn07687 (EC 4.2.1.74), encoded by sequence_3_72547_73290.
- NAD + 3-Hydroxy-OPC4-CoA <=> H+ + NADH + 3-Oxo-OPC4-CoA in the cytosol. rxn07688 (EC 1.1.1.35), encoded by sequence_3_73706_74539.
- NAD + 3-Hydroxy-5-methylhex-4-enoyl-CoA <=> H+ + NADH + 5-Methyl-3-oxo-4-hexenoyl-CoA in the cytosol. 3-hydroxy-5-methylhex-4-enoyl-CoA:NAD+ oxidoreductase (EC 1.1.1.35), encoded by sequence_3_73706_74539.
- NAD + (S)-3-Hydroxyoctadecanoyl-CoA => H+ + NADH + 3-Oxostearoyl-CoA in the cytosol. 3-hydroxyacyl-CoA dehydrogenase (3-oxooctadecanoyl-CoA) (EC 1.1.1.35), encoded by sequence_3_73706_74539.
- NAD + (2R)-3-hydroxy-2-methylpropanoate <=> H+ + NADH + (2S)-2-methyl-3-oxopropanoate in the cytosol. 3-Hydroxy-2-methylpropanoate:NAD+ oxidoreductase (EC 1.1.1.35), encoded by sequence_3_73706_74539.

Genes: sequence_3_73706_74539, sequence_3_72547_73290